One subsystem of AGORA2 Escherichia coli KTE37, a genome-scale metabolic model of Escherichia coli KTE37, version 2.01: 205 reactions and 75 genes (part 2 of 2).

105. isotetradecanoyl-glycerol-3-phosphate O-acyltransferase, EC 2.3.1.15
   Glycerol 3-phosphate + H+ + fa1coa,Iso-C14:0 CoA Isotetradecanoyl-CoA → 1-isotetradecanoyl-sn-glycerol 3-phosphate (12-methyl-tridecanoyl, iso-C14) + CoA  (cytosol)
   Genes: (WP_001272796.1 or WG5_RS17015) or (WG5_RS22120 and WG5_RS03960)

106. isotetradecanoyl-1-acylglycerol-3-phosphate O-acyltransferase, EC 2.3.1.51
   1-isotetradecanoyl-sn-glycerol 3-phosphate (12-methyl-tridecanoyl, iso-C14) + fa1coa,Iso-C14:0 CoA Isotetradecanoyl-CoA → CoA + H+ + 1,2-diisotetradecanoyl-sn-glycerol 3-phosphate (12-methyl-tridecanoyl, iso-C14)  (cytosol)
   Genes: WG5_RS22325 or WP_000965712.1

107. isotetradecanoyl-phosphatidate cytidylyltransferase, EC 2.7.7.41
   CTP + H+ + 1,2-diisotetradecanoyl-sn-glycerol 3-phosphate (12-methyl-tridecanoyl, iso-C14) → CDP-1,2-diisotetradecanoylglycerol (12-methyl-tridecanoyl, iso-C14) + Diphosphate  (cytosol)
   Genes: WG5_RS08880 or WG5_RS14515

108. isotetradecanoyl-CDPdiacylglycerolsn-glycerol-3-phosphate 3-phosphatidyltransferase, EC 2.7.8.5
   CDP-1,2-diisotetradecanoylglycerol (12-methyl-tridecanoyl, iso-C14) + Glycerol 3-phosphate → CMP + H+ + Phosphatidylglycerophosphate (12-methyltridecanoyl, iso-C14)  (cytosol)
   Genes: WP_001160187.1 or WG5_RS06145 or WG5_RS08885

109. isotetradecanoyl-Phosphatidylglycerophosphate phosphohydrolase, EC 3.1.3.27
   H2O + Phosphatidylglycerophosphate (12-methyltridecanoyl, iso-C14) → Phosphatidylglycerol (12-methyltridecanoyl, iso-C14) + phosphate  (cytosol)
   Genes: (WP_000154044.1 or WG5_RS13420) or (WG5_RS09325 or WP_001256530.1)

110. isotetradecanoyl-CDPdiacylglycerol-serine O-phosphatidyltransferase, EC 2.7.8.8
   CDP-1,2-diisotetradecanoylglycerol (12-methyl-tridecanoyl, iso-C14) + L-serine → CMP + H+ + Phosphatidylserine (12-methyl-tridecanoyl, iso-C14)  (cytosol)
   Genes: WG5_RS00020

111. isotetradecanoyl-phosphatidylserine decarboxylase, EC 4.1.1.65
   H+ + Phosphatidylserine (12-methyl-tridecanoyl, iso-C14) → CO2 + Phosphatidylethanolamine (12-methyl-tridecanoyl, iso-C14)  (cytosol)
   Genes: WG5_RS16150 or WP_001572265.1

112. isopentadecanoyl-glycerol-3-phosphate O-acyltransferase, EC 2.3.1.15
   Glycerol 3-phosphate + H+ + fa3coa,Iso-C15:0 CoA Isopentadecanoyl-CoA → 1-isopentadecanoyl-sn-glycerol 3-phosphate (13-methyl-tetradecanoyl, iso-C15) + CoA  (cytosol)
   Genes: (WG5_RS17015 or WP_001272796.1) or (WG5_RS22120 and WG5_RS03960)

113. isopentadecanoyl-1-acylglycerol-3-phosphate O-acyltransferase, EC 2.3.1.51
   1-isopentadecanoyl-sn-glycerol 3-phosphate (13-methyl-tetradecanoyl, iso-C15) + fa3coa,Iso-C15:0 CoA Isopentadecanoyl-CoA → CoA + H+ + 1,2-diisopentadecanoyl-sn-glycerol 3-phosphate (13-methyl-tetradecanoyl, iso-C15)  (cytosol)
   Genes: WP_000965712.1 or WG5_RS22325

114. isopentadecanoyl-phosphatidate cytidylyltransferase, EC 2.7.7.41
   CTP + H+ + 1,2-diisopentadecanoyl-sn-glycerol 3-phosphate (13-methyl-tetradecanoyl, iso-C15) → CDP-1,2-diisopentadecanoylglycerol (13-methyl-tetradecanoyl, iso-C15) + Diphosphate  (cytosol)
   Genes: WG5_RS08880 or WG5_RS14515

115. isopentadecanoyl-CDPdiacylglycerolsn-glycerol-3-phosphate 3-phosphatidyltransferase, EC 2.7.8.5
   CDP-1,2-diisopentadecanoylglycerol (13-methyl-tetradecanoyl, iso-C15) + Glycerol 3-phosphate → CMP + H+ + Phosphatidylglycerophosphate (13-methyltetradecanoyl, iso-C15)  (cytosol)
   Genes: WG5_RS08885 or WG5_RS06145 or WP_001160187.1

116. isopentadecanoyl-Phosphatidylglycerophosphate phosphohydrolase, EC 3.1.3.27
   H2O + Phosphatidylglycerophosphate (13-methyltetradecanoyl, iso-C15) → Phosphatidylglycerol (13-methyltetradecanoyl, iso-C15) + phosphate  (cytosol)
   Genes: (WP_000154044.1 or WG5_RS13420) or (WP_001256530.1 or WG5_RS09325)

117. isopentadecanoyl-CDPdiacylglycerol-serine O-phosphatidyltransferase, EC 2.7.8.8
   CDP-1,2-diisopentadecanoylglycerol (13-methyl-tetradecanoyl, iso-C15) + L-serine → CMP + H+ + Phosphatidylserine (13-methyl-tetradecanoyl, iso-C15)  (cytosol)
   Genes: WG5_RS00020

118. isopentadecanoyl-phosphatidylserine decarboxylase, EC 4.1.1.65
   H+ + Phosphatidylserine (13-methyl-tetradecanoyl, iso-C15) → CO2 + Phosphatidylethanolamine (13-methyl-tetradecanoyl, iso-C15)  (cytosol)
   Genes: WP_001572265.1 or WG5_RS16150

119. isohexadecanoyl-glycerol-3-phosphate O-acyltransferase, EC 2.3.1.15
   Glycerol 3-phosphate + H+ + fa6coa,Iso-C16:0 CoA Isohexadecanoyl-CoA → 1-isohexadecanoyl-sn-glycerol 3-phosphate (14-methyl-pentadecanoyl, iso-C16) + CoA  (cytosol)
   Genes: (WP_001272796.1 or WG5_RS17015) or (WG5_RS03960 and WG5_RS22120)

120. isohexadecanoyl-1-acylglycerol-3-phosphate O-acyltransferase, EC 2.3.1.51
   1-isohexadecanoyl-sn-glycerol 3-phosphate (14-methyl-pentadecanoyl, iso-C16) + fa6coa,Iso-C16:0 CoA Isohexadecanoyl-CoA → CoA + H+ + 1,2-diisohexadecanoyl-sn-glycerol 3-phosphate (14-methyl-pentadecanoyl, iso-C16)  (cytosol)
   Genes: WP_000965712.1 or WG5_RS22325

121. isohexadecanoyl-phosphatidate cytidylyltransferase, EC 2.7.7.41
   CTP + H+ + 1,2-diisohexadecanoyl-sn-glycerol 3-phosphate (14-methyl-pentadecanoyl, iso-C16) → CDP-1,2-diisohexadecanoylglycerol (14-methyl-pentadecanoyl, iso-C16) + Diphosphate  (cytosol)
   Genes: WG5_RS08880 or WG5_RS14515

122. isohexadecanoyl-CDPdiacylglycerolsn-glycerol-3-phosphate 3-phosphatidyltransferase, EC 2.7.8.5
   CDP-1,2-diisohexadecanoylglycerol (14-methyl-pentadecanoyl, iso-C16) + Glycerol 3-phosphate → CMP + H+ + Phosphatidylglycerophosphate (14-methylpentadecanoyl, iso-C16)  (cytosol)
   Genes: WG5_RS08885 or WG5_RS06145 or WP_001160187.1

123. isohexadecanoyl-Phosphatidylglycerophosphate phosphohydrolase, EC 3.1.3.27
   H2O + Phosphatidylglycerophosphate (14-methylpentadecanoyl, iso-C16) → Phosphatidylglycerol (14-methylpentadecanoyl, iso-C16) + phosphate  (cytosol)
   Genes: (WG5_RS13420 or WP_000154044.1) or (WG5_RS09325 or WP_001256530.1)

124. isohexadecanoyl-CDPdiacylglycerol-serine O-phosphatidyltransferase, EC 2.7.8.8
   CDP-1,2-diisohexadecanoylglycerol (14-methyl-pentadecanoyl, iso-C16) + L-serine → CMP + H+ + Phosphatidylserine (14-methyl-pentadecanoyl, iso-C16)  (cytosol)
   Genes: WG5_RS00020

125. isohexadecanoyl-phosphatidylserine decarboxylase, EC 4.1.1.65
   H+ + Phosphatidylserine (14-methyl-pentadecanoyl, iso-C16) → CO2 + Phosphatidylethanolamine (14-methyl-pentadecanoyl, iso-C16)  (cytosol)
   Genes: WG5_RS16150 or WP_001572265.1

126. isoheptadecanoyl-glycerol-3-phosphate O-acyltransferase, EC 2.3.1.15
   Glycerol 3-phosphate + fa11coa, Iso-C17:0 CoA Isoheptadecanoyl-CoA → 1-isoheptadecanoyl-sn-glycerol 3-phosphate (15-methyl-hexadecanoyl, iso-C17) + CoA  (cytosol)
   Genes: (WG5_RS17015 or WP_001272796.1) or (WG5_RS22120 and WG5_RS03960)

127. isoheptadecanoyl-1-acylglycerol-3-phosphate O-acyltransferase, EC 2.3.1.51
   1-isoheptadecanoyl-sn-glycerol 3-phosphate (15-methyl-hexadecanoyl, iso-C17) + fa11coa, Iso-C17:0 CoA Isoheptadecanoyl-CoA → CoA + 1,2-diisoheptadecanoyl-sn-glycerol 3-phosphate (15-methyl-hexadecanoyl, iso-C17)  (cytosol)
   Genes: WG5_RS22325 or WP_000965712.1

128. isoheptadecanoyl-phosphatidate cytidylyltransferase, EC 2.7.7.41
   CTP + H+ + 1,2-diisoheptadecanoyl-sn-glycerol 3-phosphate (15-methyl-hexadecanoyl, iso-C17) → CDP-1,2-diisoheptadecanoylglycerol (15-methyl-hexadecanoyl, iso-C17) + Diphosphate  (cytosol)
   Genes: WG5_RS08880 or WG5_RS14515

129. isoheptadecanoyl-CDPdiacylglycerolsn-glycerol-3-phosphate 3-phosphatidyltransferase, EC 2.7.8.5
   CDP-1,2-diisoheptadecanoylglycerol (15-methyl-hexadecanoyl, iso-C17) + Glycerol 3-phosphate → CMP + H+ + Phosphatidylglycerophosphate (15-methyl-hexadecanoyl, iso-C17)  (cytosol)
   Genes: WG5_RS08885 or WP_001160187.1 or WG5_RS06145

130. isoheptadecanoyl-Phosphatidylglycerophosphate phosphohydrolase, EC 3.1.3.27
   H2O + Phosphatidylglycerophosphate (15-methyl-hexadecanoyl, iso-C17) → Phosphatidylglycerol (15-methyl-hexadecanoyl, iso-C17) + phosphate  (cytosol)
   Genes: (WG5_RS13420 or WP_000154044.1) or (WP_001256530.1 or WG5_RS09325)

131. isoheptadecanoyl-CDPdiacylglycerol-serine O-phosphatidyltransferase, EC 2.7.8.8
   CDP-1,2-diisoheptadecanoylglycerol (15-methyl-hexadecanoyl, iso-C17) + L-serine → CMP + H+ + Phosphatidylserine (15-methyl-hexadecanoyl, iso-C17)  (cytosol)
   Genes: WG5_RS00020

132. isoheptadecanoyl-phosphatidylserine decarboxylase, EC 4.1.1.65
   H+ + Phosphatidylserine (15-methyl-hexadecanoyl, iso-C17) → CO2 + Phosphatidylethanolamine (15-methyl-hexadecanoyl, iso-C17)  (cytosol)
   Genes: WG5_RS16150 or WP_001572265.1

133. glycerol-3-phosphate cytidylyltransferase, EC 2.7.7.39
   CTP + Glycerol 3-phosphate + H+ → CDPglycerol + Diphosphate  (cytosol)
   Genes: WP_000859542.1 or WG5_RS14190

134. Glycerol-3-Phosphate Dehydrogenase (NAD), EC 1.1.1.94
   Glycerol 3-phosphate + NAD+ ⇌ Dihydroxyacetone phosphate + H+ + NADH  (cytosol)
   Genes: WG5_RS19325 or WG5_RS19325

135. Alkaline Phosphatase, EC 3.1.3.1
   Dihydroxyacetone phosphate + H2O → glycerone + phosphate  (cytosol)
   Genes: (WP_000814389.1 or WG5_RS13605) or WP_000114248.1

136. Acyl-CoA:glycerone-phosphate O-acyltransferase
   Acyl coenzyme A + Dihydroxyacetone phosphate ⇌ 1-acylglycerone 3-phosphate(2-) + CoA + H+  (cytosol)
   Genes: WG5_RS17195 or WP_001122786.1

137. glycerol-3-phosphate dehydrogenase (NADP), EC 1.1.1.94
   Glycerol 3-phosphate + NADP+ → Dihydroxyacetone phosphate + H+ + NADPH  (cytosol)
   Genes: WG5_RS19325 or WG5_RS19325

138. glycerol-3-phosphate dehydrogenase (ubiquinone-8), EC 1.1.99.5
   Glycerol 3-phosphate + Ubiquinone-8 → Dihydroxyacetone phosphate + Ubiquinol-8  (cytosol)
   Genes: WP_000448169.1

139. glycerol-3-phosphate dehydrogenase (menaquinone-8), EC 1.1.99.5
   Glycerol 3-phosphate + Menaquinone 8 → Dihydroxyacetone phosphate + Menaquinol 8  (cytosol)
   Genes: WG5_RS20405 or (WG5_RS01960 and (WG5_RS01955 or WP_001571687.1))

140. glycerol-3-phosphate dehydrogenase (demethylmenaquinone-8), EC 1.1.99.5
   2-Demethylmenaquinone 8 + Glycerol 3-phosphate → 2-Demethylmenaquinol 8 + Dihydroxyacetone phosphate  (cytosol)
   Genes: WG5_RS20405 or (WG5_RS01960 and (WG5_RS01955 or WP_001571687.1))

141. glycerol 3 phosphate dehydrogenase FAD irreversible
   FAD + Glycerol 3-phosphate → Dihydroxyacetone phosphate + FADH2  (cytosol)
   Genes: (WG5_RS01955 or WP_001571687.1) or WG5_RS20405 or WG5_RS01960 or WP_000448169.1

142. Phosphatidylserine syntase (n-C14:0), EC 2.7.8.8
   CDP-1,2-ditetradecanoylglycerol + L-serine → CMP + H+ + phosphatidylserine (ditetradecanoyl, n-C14:0)  (cytosol)
   Genes: WG5_RS00020

143. Phosphatidylserine decarboxylase (n-C14:0), EC 4.1.1.65
   H+ + phosphatidylserine (ditetradecanoyl, n-C14:0) → CO2 + phosphatidylethanolamine (ditetradecanoyl, n-C14:0)  (cytosol)
   Genes: WP_001572265.1 or WG5_RS16150

144. N-Acyl-L-amino-acid amidohydrolase
   N-Acyl-L-amino acid + H2O ⇌ R total + H+ + L-2-Amino acid  (cytosol)
   Genes: WP_001277801.1

145. 6-carboxyhexanoate-CoA ligase, EC 6.2.1.14
   ATP + CoA + Pimelate → AMP + Pimeloyl-CoA + Diphosphate  (cytosol)

146. diacylglycerol kinase (n-C12:0), EC 2.7.1.107
   1,2-Diacyl-sn-glycerol (didodecanoyl, n-C12:0) + ATP → ADP + H+ + 1,2-didodecanoyl-sn-glycerol 3-phosphate  (cytosol)
   Genes: WP_000002907.1 or WG5_RS17010

147. diacylglycerol kinase (n-C14:0), EC 2.7.1.107
   1,2-Diacyl-sn-glycerol (ditetradecanoyl, n-C14:0) + ATP → ADP + H+ + 1,2-ditetradecanoyl-sn-glycerol 3-phosphate  (cytosol)
   Genes: WP_000002907.1 or WG5_RS17010

148. diacylglycerol kinase (n-C14:1), EC 2.7.1.107
   1,2-Diacyl-sn-glycerol (ditetradec-7-enoyl, n-C14:1) + ATP → ADP + H+ + 1,2-ditetradec-7-enoyl-sn-glycerol 3-phosphate  (cytosol)
   Genes: WG5_RS17010 or WP_000002907.1

149. diacylglycerol kinase (n-C16:0), EC 2.7.1.107
   1,2-Diacyl-sn-glycerol (dihexadecanoyl, n-C16:0) + ATP → ADP + H+ + 1,2-dihexadecanoyl-sn-glycerol 3-phosphate  (cytosol)
   Genes: WP_000002907.1 or WG5_RS17010

150. diacylglycerol kinase (n-C16:1), EC 2.7.1.107
   1,2-Diacyl-sn-glycerol (dihexadec-9-enoyl, n-C16:1) + ATP → ADP + H+ + 1,2-dihexadec-9-enoyl-sn-glycerol 3-phosphate  (cytosol)
   Genes: WG5_RS17010 or WP_000002907.1

151. diacylglycerol kinase (n-C18:0), EC 2.7.1.107
   1,2-Diacyl-sn-glycerol (dioctadecanoyl, n-C18:0) + ATP → ADP + H+ + 1,2-dioctadecanoyl-sn-glycerol 3-phosphate  (cytosol)
   Genes: WG5_RS17010 or WP_000002907.1

152. diacylglycerol kinase (n-C18:1), EC 2.7.1.107
   1,2-Diacyl-sn-glycerol (dioctadec-11-enoyl, n-C18:1) + ATP → ADP + H+ + 1,2-dioctadec-11-enoyl-sn-glycerol 3-phosphate  (cytosol)
   Genes: WG5_RS17010 or WP_000002907.1

153. Ethanolamine-Phosphate Cytidylyltransferase, EC 2.7.7.14
   (2-Aminoethyl)phosphonate + CTP + H+ → CMP-2-aminoethylphosphonate + Diphosphate  (cytosol)
   Genes: WG5_RS12155

154. Glycerophosphodiester Phosphodiesterase (Glycerophosphocholine), EC 3.1.4.2, 3.1.4.46
   sn-Glycero-3-phosphocholine + H2O → Choline + Glycerol 3-phosphate + H+  (cytosol)
   Genes: (WG5_RS20285 or WP_000779074.1 or WP_000073573.1) or WG5_RS01970

155. Choline dehydrogenase (NADP)
   Choline + NADP+ ⇌ betaine aldehyde + H+ + NADPH  (cytosol)
   Genes: WP_001058802.1 or WG5_RS15615 or WP_000135343.1 or WG5_RS08640 or WG5_RS19415 or WG5_RS17860 or WG5_RS04610

156. Phosphatidylcholine:Sterol O-Acyltransferase, EC 2.3.1.43
   cholesterol + Phosphatidylcholine → lysophosphatidylcholine + cholesterol ester  (cytosol)
   Genes: WP_000118820.1 or WG5_RS11550

157. Lysolecithin 2,3-acylmutase
   2-Acyl-Sn-Glycero-3-Phosphocholine ⇌ lysophosphatidylcholine  (cytosol)
   Genes: WP_000071137.1 or WG5_RS21540

158. anteisoheptadecanoyl-Diacylglycerol kinase, EC 2.7.1.107
   1,2-Dianteisoheptadecanoyl-sn-glycerol + ATP → ADP + H+ + 1,2-dianteisoheptadecanoyl-sn-glycerol 3-phosphate (14-methyl-hexadecanoyl, anteiso-C17)  (cytosol)
   Genes: WG5_RS17010 or WP_000002907.1

159. anteisopentadecanoyl-Diacylglycerol kinase, EC 2.7.1.107
   1,2-Dianteisopentadecanoyl-sn-glycerol + ATP → ADP + H+ + 1,2-dianteisopentadecanoyl-sn-glycerol 3-phosphate (12-methyl-tetradecanoyl, anteiso-C15)  (cytosol)
   Genes: WG5_RS17010 or WP_000002907.1

160. isoheptadecanoyl-Diacylglycerol kinase, EC 2.7.1.107
   1,2-Diisoheptadecanoyl-sn-glycerol + ATP → ADP + H+ + 1,2-diisoheptadecanoyl-sn-glycerol 3-phosphate (15-methyl-hexadecanoyl, iso-C17)  (cytosol)
   Genes: WP_000002907.1 or WG5_RS17010

161. isohexadecanoyl-Diacylglycerol kinase, EC 2.7.1.107
   1,2-Diisohexadecanoyl-sn-glycerol + ATP → ADP + H+ + 1,2-diisohexadecanoyl-sn-glycerol 3-phosphate (14-methyl-pentadecanoyl, iso-C16)  (cytosol)
   Genes: WG5_RS17010 or WP_000002907.1

162. isopentadecanoyl-Diacylglycerol kinase, EC 2.7.1.107
   1,2-Diisopentadecanoyl-sn-glycerol + ATP → ADP + H+ + 1,2-diisopentadecanoyl-sn-glycerol 3-phosphate (13-methyl-tetradecanoyl, iso-C15)  (cytosol)
   Genes: WP_000002907.1 or WG5_RS17010

163. isotetradecanoyl-Diacylglycerol kinase, EC 2.7.1.107
   1,2-Diisotetradecanoyl-sn-glycerol + ATP → ADP + H+ + 1,2-diisotetradecanoyl-sn-glycerol 3-phosphate (12-methyl-tridecanoyl, iso-C14)  (cytosol)
   Genes: WG5_RS17010 or WP_000002907.1

164. Lysophospholipase L1 (2-acylglycerophosphoethanolamine, n-C12:0), EC 3.1.1.5
   1-Acyl-sn-glycero-3-phosphoethanolamine (n-C12:0) + H2O → laurate + sn-Glycero-3-phosphoethanolamine + H+  (cytosol)
   Genes: WP_000487654.1 or WG5_RS18160

165. Glycerophosphodiester phosphodiesterase (Glycerophosphoethanolamine), EC 3.1.4.46
   sn-Glycero-3-phosphoethanolamine + H2O → Ethanolamine + Glycerol 3-phosphate + H+  (cytosol)
   Genes: (WP_000779074.1 or WP_000073573.1 or WG5_RS20285) or WG5_RS01970

166. Lysophospholipase L1 (2-acylglycerophosphoethanolamine, n-C14:0), EC 3.1.1.5
   1-Acyl-sn-glycero-3-phosphoethanolamine (n-C14:0) + H2O → sn-Glycero-3-phosphoethanolamine + H+ + tetradecanoate (n-C14:0)  (cytosol)
   Genes: WG5_RS18160 or WP_000487654.1

167. Lysophospholipase L1 (2-acylglycerophosphoethanolamine, n-C14:1), EC 3.1.1.5
   1-Acyl-sn-glycero-3-phosphoethanolamine (n-C14:1) + H2O → sn-Glycero-3-phosphoethanolamine + H+ + tetradecenoate (n-C14:1)  (cytosol)
   Genes: WG5_RS18160 or WP_000487654.1

168. Lysophospholipase L1 (2-acylglycerophosphoethanolamine, n-C16:0), EC 3.1.1.5
   1-Acyl-sn-glycero-3-phosphoethanolamine (n-C16:0) + H2O → sn-Glycero-3-phosphoethanolamine + H+ + Hexadecanoate (n-C16:0)  (cytosol)
   Genes: WG5_RS18160 or WP_000487654.1

169. Lysophospholipase L1 (2-acylglycerophosphoethanolamine, n-C16:1), EC 3.1.1.5
   1-Acyl-sn-glycero-3-phosphoethanolamine (n-C16:1) + H2O → sn-Glycero-3-phosphoethanolamine + H+ + Hexadecenoate (n-C16:1)  (cytosol)
   Genes: WP_000487654.1 or WG5_RS18160

170. Lysophospholipase L1 (2-acylglycerophosphoethanolamine, n-C18:0), EC 3.1.1.5
   1-Acyl-sn-glycero-3-phosphoethanolamine (n-C18:0) + H2O → sn-Glycero-3-phosphoethanolamine + H+ + octadecanoate (n-C18:0)  (cytosol)
   Genes: WP_000487654.1 or WG5_RS18160

171. Lysophospholipase L1 (2-acylglycerophosphoethanolamine, n-C18:1), EC 3.1.1.5
   1-Acyl-sn-glycero-3-phosphoethanolamine (n-C18:1) + H2O → sn-Glycero-3-phosphoethanolamine + H+ + octadecenoate (n-C18:1)  (cytosol)
   Genes: WP_000487654.1 or WG5_RS18160

172. Lysophospholipase L1 (2-acylglycerophosphoglycerol, n-C12:0), EC 3.1.1.5
   1-Acyl-sn-glycero-3-phosphoglycerol (n-C12:0) + H2O → laurate + Glycerophosphoglycerol + H+  (cytosol)
   Genes: WG5_RS18160 or WP_000487654.1

173. Glycerophosphodiester phosphodiesterase (Glycerophosphoglycerol), EC 3.1.4.46
   Glycerophosphoglycerol + H2O → Glycerol 3-phosphate + Glycerol + H+  (cytosol)
   Genes: (WP_000779074.1 or WP_000073573.1 or WG5_RS20285) or WG5_RS01970

174. Lysophospholipase L1 (2-acylglycerophosphoglycerol, n-C14:0), EC 3.1.1.5
   1-Acyl-sn-glycero-3-phosphoglycerol (n-C14:0) + H2O → Glycerophosphoglycerol + H+ + tetradecanoate (n-C14:0)  (cytosol)
   Genes: WG5_RS18160 or WP_000487654.1

175. Lysophospholipase L1 (2-acylglycerophosphoglycerol, n-C14:1), EC 3.1.1.5
   1-Acyl-sn-glycero-3-phosphoglycerol (n-C14:1) + H2O → Glycerophosphoglycerol + H+ + tetradecenoate (n-C14:1)  (cytosol)
   Genes: WG5_RS18160 or WP_000487654.1

176. Lysophospholipase L1 (2-acylglycerophosphoglycerol, n-C16:0), EC 3.1.1.5
   1-Acyl-sn-glycero-3-phosphoglycerol (n-C16:0) + H2O → Glycerophosphoglycerol + H+ + Hexadecanoate (n-C16:0)  (cytosol)
   Genes: WG5_RS18160 or WP_000487654.1

177. Lysophospholipase L1 (2-acylglycerophosphoglycerol, n-C16:1), EC 3.1.1.5
   1-Acyl-sn-glycero-3-phosphoglycerol (n-C16:1) + H2O → Glycerophosphoglycerol + H+ + Hexadecenoate (n-C16:1)  (cytosol)
   Genes: WG5_RS18160 or WP_000487654.1

178. Lysophospholipase L1 (2-acylglycerophosphoglycerol, n-C18:0), EC 3.1.1.5
   1-Acyl-sn-glycero-3-phosphoglycerol (n-C18:0) + H2O → Glycerophosphoglycerol + H+ + octadecanoate (n-C18:0)  (cytosol)
   Genes: WG5_RS18160 or WP_000487654.1

179. Lysophospholipase L1 (2-acylglycerophosphoglycerol, n-C18:1), EC 3.1.1.5
   1-Acyl-sn-glycero-3-phosphoglycerol (n-C18:1) + H2O → Glycerophosphoglycerol + H+ + octadecenoate (n-C18:1)  (cytosol)
   Genes: WP_000487654.1 or WG5_RS18160

180. Lysophospholipase L2 (2-acylglycerophosphotidate, n-C12:0), EC 3.1.1.5
   2-dodecanoyl-sn-glycerol 3-phosphate + H2O → laurate + Glycerol 3-phosphate + 2 H+  (cytosol)
   Genes: WP_000487654.1 or WG5_RS18160

181. Lysophospholipase L2 (2-acylglycerophosphotidate, n-C14:0), EC 3.1.1.5
   2-tetradecanoyl-sn-glycerol 3-phosphate + H2O → Glycerol 3-phosphate + 2 H+ + tetradecanoate (n-C14:0)  (cytosol)
   Genes: WP_000487654.1 or WG5_RS18160

182. Lysophospholipase L2 (2-acylglycerophosphotidate, n-C14:1), EC 3.1.1.5
   2-tetradec-7-enoyl-sn-glycerol 3-phosphate + H2O → Glycerol 3-phosphate + 2 H+ + tetradecenoate (n-C14:1)  (cytosol)
   Genes: WG5_RS18160 or WP_000487654.1

183. Lysophospholipase L2 (2-acylglycerophosphotidate, n-C16:0), EC 3.1.1.5
   2-hexadecanoyl-sn-glycerol 3-phosphate + H2O → Glycerol 3-phosphate + 2 H+ + Hexadecanoate (n-C16:0)  (cytosol)
   Genes: WP_000487654.1 or WG5_RS18160

184. Lysophospholipase L2 (2-acylglycerophosphotidate, n-C16:1), EC 3.1.1.5
   2-hexadec-9-enoyl-sn-glycerol 3-phosphate + H2O → Glycerol 3-phosphate + 2 H+ + Hexadecenoate (n-C16:1)  (cytosol)
   Genes: WG5_RS18160 or WP_000487654.1

185. Lysophospholipase L2 (2-acylglycerophosphotidate, n-C18:0), EC 3.1.1.5
   2-octadecanoyl-sn-glycerol 3-phosphate + H2O → Glycerol 3-phosphate + 2 H+ + octadecanoate (n-C18:0)  (cytosol)
   Genes: WP_000487654.1 or WG5_RS18160

186. Lysophospholipase L2 (2-acylglycerophosphotidate, n-C18:1), EC 3.1.1.5
   2-octadec-11-enoyl-sn-glycerol 3-phosphate + H2O → Glycerol 3-phosphate + 2 H+ + octadecenoate (n-C18:1)  (cytosol)
   Genes: WG5_RS18160 or WP_000487654.1

187. Lysophospholipase L2 (2-acylglycerophosphoethanolamine, n-C12:0), EC 3.1.1.5
   2-Acyl-sn-glycero-3-phosphoethanolamine (n-C12:0) + H2O → laurate + sn-Glycero-3-phosphoethanolamine + H+  (cytosol)
   Genes: WP_000487654.1 or WG5_RS18160

188. Lysophospholipase L2 (2-acylglycerophosphoethanolamine, n-C14:0), EC 3.1.1.5
   2-Acyl-sn-glycero-3-phosphoethanolamine (n-C14:0) + H2O → sn-Glycero-3-phosphoethanolamine + H+ + tetradecanoate (n-C14:0)  (cytosol)
   Genes: WP_000487654.1 or WG5_RS18160

189. Lysophospholipase L2 (2-acylglycerophosphoethanolamine, n-C14:1), EC 3.1.1.5
   2-Acyl-sn-glycero-3-phosphoethanolamine (n-C14:1) + H2O → sn-Glycero-3-phosphoethanolamine + H+ + tetradecenoate (n-C14:1)  (cytosol)
   Genes: WG5_RS18160 or WP_000487654.1

190. Lysophospholipase L2 (2-acylglycerophosphoethanolamine, n-C16:0), EC 3.1.1.5
   2-Acyl-sn-glycero-3-phosphoethanolamine (n-C16:0) + H2O → sn-Glycero-3-phosphoethanolamine + H+ + Hexadecanoate (n-C16:0)  (cytosol)
   Genes: WG5_RS18160 or WP_000487654.1

191. Lysophospholipase L2 (2-acylglycerophosphoethanolamine, n-C16:1), EC 3.1.1.5
   2-Acyl-sn-glycero-3-phosphoethanolamine (n-C16:1) + H2O → sn-Glycero-3-phosphoethanolamine + H+ + Hexadecenoate (n-C16:1)  (cytosol)
   Genes: WP_000487654.1 or WG5_RS18160

192. Lysophospholipase L2 (2-acylglycerophosphoethanolamine, n-C18:0), EC 3.1.1.5
   2-Acyl-sn-glycero-3-phosphoethanolamine (n-C18:0) + H2O → sn-Glycero-3-phosphoethanolamine + H+ + octadecanoate (n-C18:0)  (cytosol)
   Genes: WG5_RS18160 or WP_000487654.1

193. Lysophospholipase L2 (2-acylglycerophosphoethanolamine, n-C18:1), EC 3.1.1.5
   2-Acyl-sn-glycero-3-phosphoethanolamine (n-C18:1) + H2O → sn-Glycero-3-phosphoethanolamine + H+ + octadecenoate (n-C18:1)  (cytosol)
   Genes: WP_000487654.1 or WG5_RS18160

194. Lysophospholipase L2 (2-acylglycerophosphoglycerol, n-C12:0), EC 3.1.1.5
   2-Acyl-sn-glycero-3-phosphoglycerol (n-C12:0) + H2O → laurate + Glycerophosphoglycerol + H+  (cytosol)
   Genes: WP_000487654.1 or WG5_RS18160

195. Lysophospholipase L2 (2-acylglycerophosphoglycerol, n-C14:0), EC 3.1.1.5
   2-Acyl-sn-glycero-3-phosphoglycerol (n-C14:0) + H2O → Glycerophosphoglycerol + H+ + tetradecanoate (n-C14:0)  (cytosol)
   Genes: WP_000487654.1 or WG5_RS18160

196. Lysophospholipase L2 (2-acylglycerophosphoglycerol, n-C14:1), EC 3.1.1.5
   2-Acyl-sn-glycero-3-phosphoglycerol (n-C14:1) + H2O → Glycerophosphoglycerol + H+ + tetradecenoate (n-C14:1)  (cytosol)
   Genes: WG5_RS18160 or WP_000487654.1

197. Lysophospholipase L2 (2-acylglycerophosphoglycerol, n-C16:0), EC 3.1.1.5
   2-Acyl-sn-glycero-3-phosphoglycerol (n-C16:0) + H2O → Glycerophosphoglycerol + H+ + Hexadecanoate (n-C16:0)  (cytosol)
   Genes: WP_000487654.1 or WG5_RS18160

198. Lysophospholipase L2 (2-acylglycerophosphoglycerol, n-C16:1), EC 3.1.1.5
   2-Acyl-sn-glycero-3-phosphoglycerol (n-C16:1) + H2O → Glycerophosphoglycerol + H+ + Hexadecenoate (n-C16:1)  (cytosol)
   Genes: WG5_RS18160 or WP_000487654.1

199. Lysophospholipase L2 (2-acylglycerophosphoglycerol, n-C18:0), EC 3.1.1.5
   2-Acyl-sn-glycero-3-phosphoglycerol (n-C18:0) + H2O → Glycerophosphoglycerol + H+ + octadecanoate (n-C18:0)  (cytosol)
   Genes: WG5_RS18160 or WP_000487654.1

200. Lysophospholipase L2 (2-acylglycerophosphoglycerol, n-C18:1), EC 3.1.1.5
   2-Acyl-sn-glycero-3-phosphoglycerol (n-C18:1) + H2O → Glycerophosphoglycerol + H+ + octadecenoate (n-C18:1)  (cytosol)
   Genes: WG5_RS18160 or WP_000487654.1

201. Serine-phosphoethanolamine ethanolaminephosphohydrolase
   H2O + Serine phosphoethanolamine ⇌ O-phosphonatoethanaminium(1-) + H+ + L-serine  (cytosol)
   Genes: WG5_RS22240 or WG5_RS09515

202. Phosphoethanolamine Cytidyltransferase, EC 2.7.7.14
   CTP + O-phosphonatoethanaminium(1-) + H+ → CDP-ethanolamine(1-) + Diphosphate  (cytosol)
   Genes: WG5_RS12155

203. Alkyl Acylglycerol Phosphoethanolamine Transferase
   1-alkyl 2-acylglycerol + CDP-ethanolamine(1-) + H+ → 1-alkyl 2-acylglycerol 3-phosphoethanolamine + CMP + H2O  (cytosol)
   Genes: WP_000964122.1 or WG5_RS25025

204. S-Adenosyl-L-Methionine:Ethanolamine-Phosphate N-Methyltransferase, EC 2.1.1.103
   S-Adenosyl-L-methionine + O-phosphonatoethanaminium(1-) ⇌ N-methylethanolaminium phosphate(1-) + S-Adenosyl-L-homocysteine + H+  (cytosol)
   Genes: WP_016235855.1

205. CTP:N-methylethanolamine-phosphate cytidylyltransferase
   N-methylethanolaminium phosphate(1-) + CTP + H+ ⇌ CDP-N-methylethanolamine + Diphosphate  (cytosol)
   Genes: WP_000246132.1 or WG5_RS24085

Subsystem: Glycerophospholipid metabolism